One subsystem of Path2Models BMID000000141669, a genome-scale metabolic model of Geobacillus thermoglucosidasius (strain C56-YS93): 8 reactions and 11 genes.
The model assigns no subsystems; reactions are grouped by the KEGG pathway of their KEGG reaction, so a group may be only a fragment of its pathway. Arrows are two-way because the pipeline did not curate directions.

1. D-glyceraldehyde-3-phosphate aldose-ketose-isomerase, EC 5.3.1.1
   glycerone phosphate ⇌ D-glyceraldehyde 3-phosphate  (intracellular)
   Genes: Geoth_0444 or MetaCyc_GHH3_462_MONOMER

2. 1D-myo-Inositol 4-phosphate phosphohydrolase, EC 3.1.3.25
   H2O + 1D-myo-inositol 4-phosphate(2-) ⇌ myo-inositol + phosphate  (intracellular)
   Genes: Geoth_0639 or Geoth_2849

3. 1D-myo-Inositol 3-phosphate phosphohydrolase, EC 3.1.3.25
   H2O + 1D-myo-inositol 3-phosphate(2-) ⇌ myo-inositol + phosphate  (intracellular)
   Genes: Geoth_0639 or Geoth_2849 or MetaCyc_GHH3_656_MONOMER or MetaCyc_GHH3_2897_MONOMER

4. 1D-myo-Inositol 1-phosphate phosphohydrolase, EC 3.1.3.25
   H2O + 1D-myo-inositol 1-phosphate(2-) ⇌ myo-inositol + phosphate  (intracellular)
   Genes: Geoth_0639 or Geoth_2849 or MetaCyc_GHH3_656_MONOMER or MetaCyc_GHH3_2897_MONOMER

5. 1D-myo-inositol-3-phosphate lyase (isomerizing), EC 5.5.1.4
   beta-D-glucose 6-phosphate(2-) ⇌ 1D-myo-inositol 3-phosphate(2-)  (intracellular)

6. 3-Oxopropanoate:NAD+ oxidoreductase (decarboxylating, CoA-acetylating), EC 1.2.1.-, 1.2.1.18, 1.2.1.27
   CoA + 3-oxopropanoate + NAD(+) ⇌ NADH(2-) + CO(2) + acetyl-CoA(4-)  (intracellular)
   Genes: Geoth_2327 or Geoth_2506

7. 3-Oxopropanoate:NADP+ oxidoreductase (decarboxylating, CoA-acetylating), EC 1.2.1.-, 1.2.1.18
   CO(2) + acetyl-CoA(4-) + NADPH ⇌ CoA + 3-oxopropanoate + NADP(+)  (intracellular)
   Genes: Geoth_2327 or Geoth_2506 or MetaCyc_GHH3_2375_MONOMER or MetaCyc_GHH3_2554_MONOMER

8. 2-Deoxy-5-keto-D-gluconic acid 6-phosphate Dihydroxyacetone phosphate-lyase, EC 4.1.2.13, 4.1.2.29
   3-oxopropanoate + glycerone phosphate ⇌ 6-phosphonato-5-dehydro-2-deoxy-D-gluconate(3-)  (intracellular)
   Genes: MetaCyc_GHH3_3927_MONOMER

Subsystem: Inositol phosphate metabolism